Organism: Escherichia coli (strain B / REL606)
Category: Metabolite Pathway / Metabolic

Description:
Phospholipids are membrane components in E. coli. The major phospholipids of E. coli are phosphatidylethanolamine, phosphatidylglycerol, and cardiolipin. All phospholipids contain sn-glycerol-3-phosphate esterified with fatty acids at the sn-1 and sn-2 positions. The reaction starts from a glycerone phosphate (dihydroxyacetone phosphate) produced in glycolysis. The glycerone phosphate is transformed into an sn-glycerol 3-phosphate (glycerol 3 phosphate) by NADPH-driven glycerol-3-phosphate dehydrogenase. sn-Glycerol 3-phosphate is transformed to a 1-acyl-sn-glycerol 3-phosphate (lysophosphatidic acid). This can be achieved by an sn-glycerol-3-phosphate acyltransferase that interacts either with a long-chain acyl-CoA or with an acyl-[acp]. The 1-acyl-sn-glycerol 3-phosphate is transformed into a 1,2-diacyl-sn-glycerol 3-phosphate (phosphatidic acid) through a 1-acylglycerol-3-phosphate O-acyltransferase. This compound is then converted into a CPD-diacylglycerol through a CTP phosphatidate cytididyltransferase. CPD-diacylglycerol can be transformed either into an L-1-phosphatidylserine or an L-1-phosphatidylglycerol-phosphate through a phosphatidylserine synthase or a phosphatidylglycerophosphate synthase, respectively. The L-1-phosphatidylserine transforms into L-1-phosphatidylethanolamine through a phosphatidylserine decarboxylase. On the other hand, L-1-phosphatidylglycerol-phosphate gets transformed into an L-1-phosphatidyl-glycerol through a phosphatidylglycerophosphatase. These 2 products combine to produce a cardiolipin and an ethanolamine. The L-1 phosphatidyl-glycerol can also interact with cardiolipin synthase resulting in a glycerol and a cardiolipin.

References:
PMID 8041620, PMID 9278503, PMID 16738553, PMID 10074094, PMID 6251087, PMID 6997313, PMID 1557036, PMID 2995358, PMID 2002065, PMID 9205837, PMID 3042771, PMID 7610040, PMID 3003065, PMID 8195097, PMID 9097040, PMID 2846511, PMID 8940025

Pathway: Phospholipid Biosynthesis CL(14:0/16:1(9Z)/18:1(9Z)/14:0) (SMP0593081)